AGORA2 Escherichia coli O104 H4 str 11 4632 C5: Selenoamino acid metabolism
Organism: Escherichia coli O104 H4 str 11 4632 C5
3 reactions and 5 genes.

1. Se-Adenosylselenohomocysteine Hydrolase (SEAHCYSHYD), EC 3.3.1.1
   Water + Se-Adenosylselenohomocysteine => Adenosine + Selenohomocysteine  (cytosol)
   Genes: WP_001007142.1

2. Selenate Adenylyltransferase (SELADT), EC 2.7.7.4
   ATP + proton + selenate => Adenylylselenate + Diphosphate  (cytosol)
   Genes: WP_000184775.1

3. Selenophosphate Synthase (SELNPS), EC 2.7.9.3
   ATP + Water + Selenide => AMP + hydrogenphosphate + Selenophosphate  (cytosol)
   Genes: EUOG_RS07140 or (WP_000371928.1 or WP_001351355.1)

Genes: WP_001007142.1, WP_000184775.1, EUOG_RS07140, WP_000371928.1, WP_001351355.1